One subsystem of GCA_000020225.1 (dienerlab/2026_strain_course), a genome-scale metabolic model of an organism or community that the file does not name: 21 reactions and 4 genes.

- H2O + Sucrose → D-Glucose + D-Fructose in the cytosol. sucrose glucohydrolase (EC 3.2.1.20), encoded by CP001071_1_1881. KEGG R00801, R06087; MetaNetX MNXR104638.
- Maltose + Amylotriose ⇌ D-Glucose + Maltotetraose in the cytosol. Amylomaltase (maltotriose) (EC 2.4.1.25), encoded by CP001071_1_1624. MetaNetX MNXR95800.
- Maltose + Maltotetraose ⇌ D-Glucose + Maltopentaose in the cytosol. Amylomaltase (maltotetraose) (EC 2.4.1.25), encoded by CP001071_1_1624. MetaNetX MNXR95801.
- Maltose + Maltopentaose ⇌ D-Glucose + Maltohexaose in the cytosol. Amylomaltase (maltopentaose) (EC 2.4.1.25), encoded by CP001071_1_1624. MetaNetX MNXR95802.
- Maltose + Maltohexaose ⇌ D-Glucose + Maltoheptaose in the cytosol. Amylomaltase (maltohexaose) (EC 2.4.1.25), encoded by CP001071_1_1624. MetaNetX MNXR95803.
- Ribose 1-phosphate ⇌ ribose-5-phosphate in the cytosol. D-Ribose 1,5-phosphomutase (EC 5.4.2.2), encoded by CP001071_1_156. MetaNetX MNXR106810.
- alpha-D-Hexose 1-phosphate ⇌ alpha-D-Hexose 6-phosphate in the cytosol. alpha-D-Hexose 1-phosphate 1,6-phosphomutase (EC 5.4.2.2), encoded by CP001071_1_156. KEGG R03319; MetaNetX MNXR108091.
- H2O + Amylotriose → Maltose + D-Glucose in the cytosol. Maltodextrin glucosidase (maltotriose) (EC 3.2.1.20), encoded by CP001071_1_1881. MetaNetX MNXR101619.
- H2O + Maltose → 2 D-Glucose in the cytosol. maltose glucohydrolase (EC 3.2.1.20), encoded by CP001071_1_1881. KEGG R00028; MetaNetX MNXR101350.
- Phosphate + Starch → Glucose-1-phosphate + Amylose in the cytosol. 1,4-alpha-D-Glucan:orthophosphate alpha-D-glucosyltransferase (EC 2.4.1.1), encoded by CP001071_1_236.
- Glucose-1-phosphate ⇌ D-glucose-6-phosphate in the cytosol. alpha-D-Glucose 1-phosphate 1,6-phosphomutase (EC 5.4.2.2), encoded by CP001071_1_156. KEGG R08639; MetaNetX MNXR102548.
- Phosphate + branching glycogen ⇌ Glucose-1-phosphate + glycogen(n-1)branch in the cytosol. glycogen phosphorylase (EC 2.4.1.1), encoded by CP001071_1_236.
- Glucose-1-phosphate ⇌ beta-D-Glucose 6-phosphate in the cytosol. alpha-D-glucose 1,6-phosphomutase (EC 5.4.2.2), encoded by CP001071_1_156.
- 5 H2O + Dextrin → 6 D-Glucose in the cytosol. Maltodextrin glucosidase (dextrin) (EC 3.2.1.20), encoded by CP001071_1_1881.
- H2O + alpha-Maltose → 2 ALPHA-D-GLUCOSE in the cytosol. maltose glucohydrolase (EC 3.2.1.20), encoded by CP001071_1_1881.
- H2O + beta-Maltose → 2 ALPHA-D-GLUCOSE in the cytosol. maltose glucohydrolase (EC 3.2.1.20), encoded by CP001071_1_1881.
- H2O + Sucrose → D-Fructose + beta-D-Glucose in the cytosol. sucrose glucohydrolase (EC 3.2.1.20), encoded by CP001071_1_1881.
- H2O + Sucrose → D-Fructose + ALPHA-D-GLUCOSE in the cytosol. sucrose glucohydrolase (EC 3.2.1.20), encoded by CP001071_1_1881.
- Ribose 1-phosphate ⇌ alpha-D-Ribose 5-phosphate in the cytosol. D-Ribose 1,5-phosphomutase (EC 5.4.2.2), encoded by CP001071_1_156.
- Phosphate + Dextrin → Glucose-1-phosphate + Amylose in the cytosol. R06185 (EC 2.4.1.1), encoded by CP001071_1_236.
- 3 H2O + Maltodextrin → 4 D-Glucose in the cytosol. maltodextrin glucosidase (EC 3.2.1.20), encoded by CP001071_1_1881.

Subsystem: glycogen degradation I